One subsystem of Lactobacillus parabuchneri strain FAM21838 (Tjmoutinho/Lactobacillus), a genome-scale metabolic model of Lentilactobacillus parabuchneri: 7 reactions and 9 genes.
The model file names no subsystems; reactions are grouped by the subsystem or pathway that their identifiers have in BiGG, VMH, KEGG or MetaCyc, so a group may be only a fragment of its pathway.

1. (S)-2-Methyl-3-oxopropanoyl-CoA:pyruvate carboxyltransferase, EC 2.1.3.1
   Pyruvate + D-methylmalonyl-CoA <-> Oxaloacetate + Propionyl-CoA  (cytosol)
   Genes: 152331_._18_._peg_._604

2. Malonyl-CoA:pyruvate carboxytransferase, EC 2.1.3.1
   Pyruvate + Malonyl-CoA <-> Acetyl-CoA + Oxaloacetate  (cytosol)
   Genes: 152331_._18_._peg_._604

3. propanoyl-CoA:phosphate propanoyltransferase, EC 2.3.1.-, 2.3.1.222, 2.3.1.8
   Phosphate + Propionyl-CoA <-> CoA + Propionyl phosphate  (cytosol)
   Genes: 152331_._18_._peg_._1883

4. ATP:propanoate phosphotransferase, EC 2.7.2.1, 2.7.2.15
   ATP + Propionate <-> ADP + Propionyl phosphate  (cytosol)
   Genes: 152331_._18_._peg_._1157 or 152331_._18_._peg_._2294

5. 3-oxopropanoate:NADP+ oxidoreductase (CoA-malonylating), EC 1.2.1.-, 1.2.1.18, 1.2.1.75
   NADP + CoA + 3-Oxopropanoate <-> NADPH + H+ + Malonyl-CoA  (cytosol)
   Genes: 152331_._18_._peg_._1281

6. Propane-1,3-diol:NAD+ 1-oxidoreductase, EC 1.1.1.1, 1.1.1.202
   NADH + H+ + Propanal <-> NAD + Optal  (cytosol)
   Genes: 152331_._18_._peg_._217

7. 2-Hydroxybutyrate:NAD+ oxidoreductase, EC 1.1.1.27
   NAD + 2-Hydroxybutyrate <-> NADH + H+ + 2-Oxobutyrate  (cytosol)
   Genes: 152331_._18_._peg_._1691 or 152331_._18_._peg_._591 or 152331_._18_._peg_._595

Genes: 152331_._18_._peg_._604, 152331_._18_._peg_._1281, 152331_._18_._peg_._1883, 152331_._18_._peg_._1157, 152331_._18_._peg_._2294, 152331_._18_._peg_._217, 152331_._18_._peg_._1691, 152331_._18_._peg_._591, 152331_._18_._peg_._595

Subsystem: Propanoate metabolism